CO2 fixation in Chlamydomonas reinhardtii
Subsystem of iCre1355_mixo (pramotec/GSMN_chlamy), a genome-scale metabolic model of Chlamydomonas reinhardtii. It holds 11 reactions and 20 genes.

- Acetate + ATP + CoA => Acetyl-CoA + AMP + Diphosphate in the cytosol. acetyl-CoA synthetase (EC 6.2.1.1), encoded by Cre01.g071662.t1.1.
- CoA + 2 Oxidized ferredoxin + Pyruvate + 3 H+ => Acetyl-CoA + CO2 + 2 Reduced ferredoxin in the chloroplast. pyruvate synthase (EC 1.2.7.1, 1.2.7.11), encoded by (Cre02.g095137.t1.1 or Cre02.g095137.t2.1) and (Cre16.g658400.t1.2 or Cre17.g700950.t1.2 or Cre03.g183850.t1.2 or Cre06.g306350.t1.2 or (Cre07.g334800.t1.2 or Cre07.g334800.t2.1)).
- H+ + NADH + Oxaloacetate <=> L-Malate + NAD+ in the flagellum. malate dehydrogenase, flagellar (EC 1.1.1.299, 1.1.1.37), encoded by Cre12.g483950.t1.2.
- H+ + NADH + Oxaloacetate <=> L-Malate + NAD+ in the chloroplast. malate dehydrogenase, chloroplast (EC 1.1.1.299, 1.1.1.37), encoded by Cre03.g194850.t1.2 or Cre09.g410700.t1.2.
- H+ + NADH + Oxaloacetate <=> L-Malate + NAD+ in the mitochondria. malate dehydrogenase, mitochondrial (EC 1.1.1.299, 1.1.1.37), encoded by Cre02.g145800.t1.2.
- Fumarate + H2O <=> L-Malate in the mitochondria. fumarate hydratase (EC 4.2.1.2), encoded by Cre01.g020223.t1.1 or Cre06.g254400.t1.1.
- H+ + NADH + Oxaloacetate <=> L-Malate + NAD+ in the glyoxysome. malate dehydrogenase (NAD), encoded by Cre10.g423250.t1.2.
- Citrate <=> Isocitrate in the mitochondria. Aconitate hydratase, mitochondrial (EC 4.2.1.3), encoded by Cre01.g042750.t1.2.
- Isocitrate + NADP+ <=> 2-Oxoglutarate + CO2 + NADPH in the cytosol. isocitrate dehydrogenase (NADP), encoded by Cre04.g214500.t1.1.
- Isocitrate + NADP+ <=> 2-Oxoglutarate + CO2 + NADPH in the chloroplast. Isocitrate dehydrogenase (NADP+), reversible (EC 1.1.1.42), no gene assigned.
- ATP + CoA + Succinate + H+ <=> ADP + Phosphate + Succinyl-CoA in the mitochondria. succinyl-CoA ligase (ADP-forming) (EC 6.2.1.5), encoded by Cre17.g703700.t1.1 and Cre03.g193850.t1.2.

Genes: Cre01.g071662.t1.1, Cre02.g095137.t1.1, Cre02.g095137.t2.1, Cre16.g658400.t1.2, Cre17.g700950.t1.2, Cre03.g183850.t1.2, Cre06.g306350.t1.2, Cre07.g334800.t1.2, Cre07.g334800.t2.1, Cre12.g483950.t1.2, Cre03.g194850.t1.2, Cre09.g410700.t1.2, Cre02.g145800.t1.2, Cre10.g423250.t1.2, Cre01.g042750.t1.2, Cre01.g020223.t1.1, Cre06.g254400.t1.1, Cre04.g214500.t1.1, Cre17.g703700.t1.1, Cre03.g193850.t1.2